One subsystem of iPicre1230 (pnnl/p_celeri_GEM), a genome-scale metabolic model of an organism or community that the file does not name: 153 reactions and 43 genes.

- 5-Fluorouracil [extracellular space] <-> 5-Fluorouracil [cytosol]. nucleobase transport, fluorouracil (extracellular), encoded by Pren_g08562 or Pren_g03559 or Pren_g08562.
- 5-Formyltetrahydrofolate [extracellular space] + H+ [extracellular space] <-> 5-Formyltetrahydrofolate [cytosol] + H+ [cytosol]. 5-Formyltetrahydrofolate uptake carrier, plasma membrane, no gene assigned.
- 6-Mercaptopurine [extracellular space] <-> 6-Mercaptopurine [cytosol]. nucleobase transport, 6-mercaptopurine (extracellular), encoded by Pren_g08562 or Pren_g03559 or Pren_g08562.
- Acetate [extracellular space] <-> Acetate [cytosol]. acetate transport in via proton symport, no gene assigned.
- Adenine [extracellular space] <-> Adenine [cytosol]. adenine transport via diffusion, no gene assigned.
- acetamide [extracellular space] <-> acetamide [cytosol]. acetamide transport, extracellular, no gene assigned.
- Allantoin [extracellular space] <-> Allantoin [cytosol]. allantoin transport via diffusion, no gene assigned.
- Allantoate [extracellular space] <-> Allantoate [cytosol]. allantoate transport via diffusion, no gene assigned.
- L-Arginine [extracellular space] <-> L-Arginine [cytosol]. arginine transport, extracellular, no gene assigned.
- Citalopram [extracellular space] <-> Citalopram [cytosol]. citalopram transport (extracellular), no gene assigned.
- CO2 [extracellular space] <-> CO2 [cytosol]. CO2 transport, extracellular, no gene assigned.
- H+ [cytosol] + D-Lactate [cytosol] -> H+ [extracellular space] + D-Lactate [extracellular space]. D-lactate transport out via proton symport, no gene assigned.
- Ethanol [cytosol] -> Ethanol [extracellular space]. ethanol transport output via diffusion, no gene assigned.
- Fe2+ [extracellular space] + GTP [cytosol] + H2O [cytosol] -> Fe2+ [cytosol] + GDP [cytosol] + Phosphate [cytosol]. ferrous iron uptake (GTP-dependent), plasma membrane, encoded by Pren_g07659 or Pren_g01606.
- Fe3+ [extracellular space] -> Fe3+ [cytosol]. ferric iron uptake, plasma membrane, encoded by Pren_g04652.
- 4 Fe2+ [extracellular space] + 4 H+ [extracellular space] + O2 [extracellular space] -> 4 Fe3+ [cytosol] + 2 H2O [extracellular space]. ferric iron updtake (oxidizing), plasma membrane (EC 1.16.3.1), encoded by Pren_g04652.
- L-Glutamine [extracellular space] <-> L-Glutamine [cytosol]. L-glutamine transport via diffusion, no gene assigned.
- Glycolate [extracellular space] <-> Glycolate [cytosol]. glycolate transport via diffusion, no gene assigned.
- Guanine [extracellular space] <-> Guanine [cytosol]. guanine transport via diffusion, no gene assigned.
- H2O [extracellular space] <-> H2O [cytosol]. H2O transport, extracellular, encoded by Pren_g06661.
- H2 [cytosol] -> H2 [extracellular space]. hydrogen_transport, encoded by Pren_g08987 or Pren_g09052 or Pren_g00196 or Pren_g09052 or Pren_g00196.
- ATP + H2O -> ADP + Phosphate in the cytosol. H+-ATPase, encoded by Pren_g09853 or Pren_g06470 or Pren_g03279 or Pren_g06757 or Pren_g00336 or Pren_g00733 or Pren_g08509 or Pren_g06470 or Pren_g03279 or Pren_g06757 or Pren_g00336 or Pren_g00733 or Pren_g01608 or Pren_g08509.
- H+ [extracellular space] + L-Histidine [extracellular space] <-> H+ [cytosol] + L-Histidine [cytosol]. Amino acid transporter (his-L), extracellular, encoded by Pren_g01398 or Pren_g01269.
- Hypoxanthine [extracellular space] <-> Hypoxanthine [cytosol]. hypoxanthine transport via diffusion, no gene assigned.
- L-Leucine [extracellular space] <-> L-Leucine [cytosol]. L-leucine transport via diffusion, no gene assigned.
- Lidocaine [extracellular space] <-> Lidocaine [cytosol]. lidocaine transport (extracellular), no gene assigned.
- Monoethylglycinexylidide [extracellular space] <-> Monoethylglycinexylidide [cytosol]. monoethylglycinexylidide transport (extracellular), no gene assigned.
- Magnesium [extracellular space] <-> Magnesium [cytosol]. Divalent cation (Mg2+) transport system, extracellular, no gene assigned.
- H+ [extracellular space] + Ammonium [extracellular space] <-> H+ [cytosol] + Ammonium [cytosol]. ammonia transport, extracellular, no gene assigned.
- Nitrite [extracellular space] <-> Nitrite [cytosol]. nitrite transport, extracellular, encoded by Pren_g06742.
- Nitrate [extracellular space] <-> Nitrate [cytosol]. nitrate transport, extracellular, encoded by Pren_g06742.
- O2 [extracellular space] <-> O2 [cytosol]. O2 transport in via diffusion, no gene assigned.
- L-Ornithine [extracellular space] <-> L-Ornithine [cytosol]. ornithine transport via diffusion, no gene assigned.
- ATP [cytosol] + H2O [cytosol] + 1-Phosphatidyl-D-myo-inositol (1-(11Z)-octadecenoyl,2-hexadecanoyl, 18:1(11Z)/16:0) [cytosol] -> ADP [cytosol] + H+ [cytosol] + 1-Phosphatidyl-D-myo-inositol (1-(11Z)-octadecenoyl,2-hexadecanoyl, 18:1(11Z)/16:0) [extracellular space] + Phosphate [cytosol]. Aminophospholipid translocase (pail18111Z160), extracellular, encoded by Pren_g04273.
- ATP [cytosol] + H2O [cytosol] + 1-Phosphatidyl-D-myo-inositol (1-(9Z)-octadecenoyl,2-hexadecanoyl, 18:1(9Z)/16:0) [cytosol] -> ADP [cytosol] + H+ [cytosol] + 1-Phosphatidyl-D-myo-inositol (1-(9Z)-octadecenoyl,2-hexadecanoyl, 18:1(9Z)/16:0) [extracellular space] + Phosphate [cytosol]. Aminophospholipid translocase (pail1819Z160), extracellular, encoded by Pren_g04273.
- ATP [cytosol] + H2O [cytosol] + phosphatidylethanolamine (18:0/18:1(9Z)) [cytosol] -> ADP [cytosol] + H+ [cytosol] + phosphatidylethanolamine (18:0/18:1(9Z)) [extracellular space] + Phosphate [cytosol]. Aminophospholipid translocase (pe1801819Z), extracellular, encoded by Pren_g04273.
- ATP [cytosol] + H2O [cytosol] + phosphatidylethanolamine (18:0/18:2(9Z,12Z)) [cytosol] -> ADP [cytosol] + H+ [cytosol] + phosphatidylethanolamine (18:0/18:2(9Z,12Z)) [extracellular space] + Phosphate [cytosol]. Aminophospholipid translocase (pe1801829Z12Z), extracellular, encoded by Pren_g04273.
- ATP [cytosol] + H2O [cytosol] + phosphatidylethanolamine (18:0/18:3(5Z,9Z,12Z)) [cytosol] -> ADP [cytosol] + H+ [cytosol] + phosphatidylethanolamine (18:0/18:3(5Z,9Z,12Z)) [extracellular space] + Phosphate [cytosol]. Aminophospholipid translocase (pe1801835Z9Z12Z), extracellular, encoded by Pren_g04273.
- ATP [cytosol] + H2O [cytosol] + phosphatidylethanolamine (18:0/18:4(5Z,9Z,12Z,15Z)) [cytosol] -> ADP [cytosol] + H+ [cytosol] + phosphatidylethanolamine (18:0/18:4(5Z,9Z,12Z,15Z)) [extracellular space] + Phosphate [cytosol]. Aminophospholipid translocase (pe1801845Z9Z12Z15Z), extracellular, encoded by Pren_g04273.
- ATP [cytosol] + H2O [cytosol] + phosphatidylethanolamine (18:1(11Z)/18:1(9Z)) [cytosol] -> ADP [cytosol] + H+ [cytosol] + phosphatidylethanolamine (18:1(11Z)/18:1(9Z)) [extracellular space] + Phosphate [cytosol]. Aminophospholipid translocase (pe18111Z1819Z), extracellular, encoded by Pren_g04273.
- ATP [cytosol] + H2O [cytosol] + phosphatidylethanolamine (18:1(11Z)/18:2(9Z,12Z)) [cytosol] -> ADP [cytosol] + H+ [cytosol] + phosphatidylethanolamine (18:1(11Z)/18:2(9Z,12Z)) [extracellular space] + Phosphate [cytosol]. Aminophospholipid translocase (pe18111Z1829Z12Z), extracellular, encoded by Pren_g04273.
- ATP [cytosol] + H2O [cytosol] + phosphatidylethanolamine (18:1(11Z)/18:3(5Z,9Z,12Z)) [cytosol] -> ADP [cytosol] + H+ [cytosol] + phosphatidylethanolamine (18:1(11Z)/18:3(5Z,9Z,12Z)) [extracellular space] + Phosphate [cytosol]. Aminophospholipid translocase (pe18111Z1835Z9Z12Z), extracellular, encoded by Pren_g04273.
- ATP [cytosol] + H2O [cytosol] + phosphatidylethanolamine (18:1(11Z)/18:4(5Z,9Z,12Z,15Z)) [cytosol] -> ADP [cytosol] + H+ [cytosol] + phosphatidylethanolamine (18:1(11Z)/18:4(5Z,9Z,12Z,15Z)) [extracellular space] + Phosphate [cytosol]. Aminophospholipid translocase (pe18111Z1845Z9Z12Z15Z), extracellular, encoded by Pren_g04273.
- ATP [cytosol] + H2O [cytosol] + phosphatidylethanolamine (18:1(9Z)/18:1(9Z)) [cytosol] -> ADP [cytosol] + H+ [cytosol] + phosphatidylethanolamine (18:1(9Z)/18:1(9Z)) [extracellular space] + Phosphate [cytosol]. Aminophospholipid translocase (pe1819Z1819Z), extracellular, encoded by Pren_g04273.
- ATP [cytosol] + H2O [cytosol] + phosphatidylethanolamine (18:1(9Z)/18:2(9Z,12Z)) [cytosol] -> ADP [cytosol] + H+ [cytosol] + phosphatidylethanolamine (18:1(9Z)/18:2(9Z,12Z)) [extracellular space] + Phosphate [cytosol]. Aminophospholipid translocase (pe1819Z1829Z12Z), extracellular, encoded by Pren_g04273.
- ATP [cytosol] + H2O [cytosol] + phosphatidylethanolamine (18:1(9Z)/18:3(5Z,9Z,12Z)) [cytosol] -> ADP [cytosol] + H+ [cytosol] + phosphatidylethanolamine (18:1(9Z)/18:3(5Z,9Z,12Z)) [extracellular space] + Phosphate [cytosol]. Aminophospholipid translocase (pe1819Z1835Z9Z12Z), extracellular, encoded by Pren_g04273.
- ATP [cytosol] + H2O [cytosol] + phosphatidylethanolamine (18:1(9Z)/18:4(5Z,9Z,12Z,15Z)) [cytosol] -> ADP [cytosol] + H+ [cytosol] + phosphatidylethanolamine (18:1(9Z)/18:4(5Z,9Z,12Z,15Z)) [extracellular space] + Phosphate [cytosol]. Aminophospholipid translocase (pe1819Z1845Z9Z12Z15Z), extracellular, encoded by Pren_g04273.
- ATP [cytosol] + H2O [cytosol] + phosphatidylethanolamine (18:2(9Z,12Z)/18:3(5Z,9Z,12Z)) [cytosol] -> ADP [cytosol] + H+ [cytosol] + phosphatidylethanolamine (18:2(9Z,12Z)/18:3(5Z,9Z,12Z)) [extracellular space] + Phosphate [cytosol]. Aminophospholipid translocase (pe1829Z12Z1835Z9Z12Z), extracellular, encoded by Pren_g04273.
- ATP [cytosol] + H2O [cytosol] + Phosphatidylglycerol (1-(11Z)-octadecenoyl,2-hexadecanoyl, 18:1(11Z)/16:0) [cytosol] -> ADP [cytosol] + H+ [cytosol] + Phosphatidylglycerol (1-(11Z)-octadecenoyl,2-hexadecanoyl, 18:1(11Z)/16:0) [extracellular space] + Phosphate [cytosol]. Aminophospholipid translocase (pg18111Z160), extracellular, encoded by Pren_g04273.
- ATP [cytosol] + H2O [cytosol] + Phosphatidylglycerol (1-(9Z)-octadecenoyl,2-hexadecanoyl, 18:1(9Z)/16:0) [cytosol] -> ADP [cytosol] + H+ [cytosol] + Phosphatidylglycerol (1-(9Z)-octadecenoyl,2-hexadecanoyl, 18:1(9Z)/16:0) [extracellular space] + Phosphate [cytosol]. Aminophospholipid translocase (pg1819Z160), extracellular, encoded by Pren_g04273.
- ATP [cytosol] + H2O [cytosol] + Phosphatidylglycerophosphate (1-(11Z)-octadecenoyl,2-hexadecanoyl, 18:1(11Z)/16:0) [cytosol] -> ADP [cytosol] + H+ [cytosol] + Phosphatidylglycerophosphate (1-(11Z)-octadecenoyl,2-hexadecanoyl, 18:1(11Z)/16:0) [extracellular space] + Phosphate [cytosol]. Aminophospholipid translocase (pgp18111Z160), extracellular, encoded by Pren_g04273.
- ATP [cytosol] + H2O [cytosol] + Phosphatidylglycerophosphate (1-(9Z)-octadecenoyl,2-hexadecanoyl, 18:1(9Z)/16:0) [cytosol] -> ADP [cytosol] + H+ [cytosol] + Phosphatidylglycerophosphate (1-(9Z)-octadecenoyl,2-hexadecanoyl, 18:1(9Z)/16:0) [extracellular space] + Phosphate [cytosol]. Aminophospholipid translocase (pgp1819Z160), extracellular, encoded by Pren_g04273.
- H+ [extracellular space] + Phosphate [extracellular space] <-> H+ [cytosol] + Phosphate [cytosol]. phosphate transport, extracellular, encoded by Pren_g07505 or Pren_g08495 or Pren_g10701 or Pren_g02988 or Pren_g09122 or Pren_g10701 or Pren_g02988.
- D-Ribose [extracellular space] <-> D-Ribose [cytosol]. D-ribose transport via diffusion, no gene assigned.
- Selenite [extracellular space] <-> Selenite [cytosol]. Selenite transport via diffusion, cytosol, no gene assigned.
- Sodium [extracellular space] + Sulfate [extracellular space] <-> Sodium [cytosol] + Sulfate [cytosol]. Sulfate:Na+ symporter, extracellular, encoded by Pren_g00042.
- H+ [extracellular space] + Sulfate [extracellular space] <-> H+ [cytosol] + Sulfate [cytosol]. sulfate transport, extracellular, encoded by Pren_g10915 or Pren_g10915.
- Tegafur [extracellular space] <-> Tegafur [cytosol]. nucleobase transport, tegafur (extracellular), encoded by Pren_g08562 or Pren_g03559 or Pren_g08562.
- Thioguanine [extracellular space] <-> Thioguanine [cytosol]. nucleobase transport, thioguanine (extracellular), encoded by Pren_g08562 or Pren_g03559 or Pren_g08562.
- Thiosulfate [extracellular space] <-> Thiosulfate [cytosol]. Thiosulfate transport, extracellular, no gene assigned.
- H+ [extracellular space] + Urate [extracellular space] <-> H+ [cytosol] + Urate [cytosol]. Urate_permease, encoded by Pren_g08562 or Pren_g03559 or Pren_g08562.
- Sodium [extracellular space] + Urea [extracellular space] <-> Sodium [cytosol] + Urea [cytosol]. Urea active transporter, extracellular, encoded by Pren_g10868.
- btn [extracellular space] <-> Biotin [chloroplast]. Biotin_transport, no gene assigned.
- thm [extracellular space] <-> Thiamin [chloroplast]. Thiamine_transport, no gene assigned.
- Nicotinamide [extracellular space] <-> Nicotinamide [cytosol]. Nicotinamide_transport, no gene assigned.
- L-Methionine [extracellular space] <-> L-Methionine [cytosol]. L-methionine transport via diffusion, no gene assigned.
- trp-L [extracellular space] <-> L-Tryptophan [cytosol]. L-tryptophan transport via diffusion, no gene assigned.
- gly [extracellular space] <-> Glycine [cytosol]. glycine transport via diffusion, no gene assigned.
- UDP-N-acetyl-D-glucosamine [extracellular space] <-> UDP-N-acetyl-D-glucosamine [cytosol]. uacgam transport via diffusion, no gene assigned.
- sacchar [extracellular space] <-> sacchar [cytosol]. sacchar transport via diffusion, no gene assigned.
- L-Aspartate [extracellular space] <-> L-Aspartate [cytosol]. asp-L transport via diffusion, no gene assigned.
- L-Proline [extracellular space] <-> L-Proline [cytosol]. pro-L transport via diffusion, no gene assigned.
- Trehalose [extracellular space] <-> Trehalose [cytosol]. tre transport via diffusion, no gene assigned.
- D-Mannose [extracellular space] <-> D-Mannose [cytosol]. man transport via diffusion, no gene assigned.
- ser-D [extracellular space] <-> ser-D [cytosol]. ser-D transport via diffusion, no gene assigned.
- D-Gluconate [extracellular space] <-> D-Gluconate [cytosol]. glcn transport via diffusion, no gene assigned.
- Glycerol 3-phosphate [extracellular space] <-> Glycerol 3-phosphate [cytosol]. glyc3p transport via diffusion, no gene assigned.
- L-Glutamate [extracellular space] <-> L-Glutamate [cytosol]. glu-L transport via diffusion, no gene assigned.
- alpha-D-glucose 6 phosphate [extracellular space] <-> alpha-D-glucose 6 phosphate [cytosol]. g6p-A transport via diffusion, no gene assigned.
- L-Malate [extracellular space] <-> L-Malate [cytosol]. mal-L transport via diffusion, no gene assigned.
- beta-D-fructose [extracellular space] <-> beta-D-fructose [cytosol]. fru-B transport via diffusion, no gene assigned.
- melib [extracellular space] <-> melib [cytosol]. melib transport via diffusion, no gene assigned.
- Thymidine [extracellular space] <-> Thymidine [cytosol]. thymd transport via diffusion, no gene assigned.
- L-Asparagine [extracellular space] <-> L-Asparagine [cytosol]. asn-L transport via diffusion, no gene assigned.
- Lactose [extracellular space] <-> Lactose [cytosol]. lcts transport via diffusion, no gene assigned.
- Sucrose [extracellular space] <-> Sucrose [cytosol]. sucr transport via diffusion, no gene assigned.
- Uridine [extracellular space] <-> Uridine [cytosol]. uri transport via diffusion, no gene assigned.
- D-Glucose 1-phosphate [extracellular space] <-> D-Glucose 1-phosphate [cytosol]. g1p transport via diffusion, no gene assigned.
- beta-D-Fructose 6-phosphate [extracellular space] <-> beta-D-Fructose 6-phosphate [cytosol]. f6p-B transport via diffusion, no gene assigned.
- Butyrate (n-C4:0) [extracellular space] <-> Butyrate (n-C4:0) [cytosol]. but transport via diffusion, no gene assigned.
- Deoxyadenosine [extracellular space] <-> Deoxyadenosine [cytosol]. dad-2 transport via diffusion, no gene assigned.
- Adenosine [extracellular space] <-> Adenosine [cytosol]. adn transport via diffusion, no gene assigned.
- Citrate [extracellular space] <-> Citrate [cytosol]. cit transport via diffusion, no gene assigned.
- Citrate [extracellular space] + 4 Sodium [extracellular space] <-> Citrate [cytosol] + 4 Sodium [cytosol]. Citrate transport via sodium symport, encoded by Pren_g00266.
- Citrate [extracellular space] + 2 Sodium [extracellular space] <-> Citrate [cytosol] + 2 Sodium [cytosol]. Citrate transport via sodium symport, encoded by Pren_g00266.
- myo-Inositol [extracellular space] <-> myo-Inositol [cytosol]. inost transport via diffusion, no gene assigned.
- Propionate (n-C3:0) [extracellular space] <-> Propionate (n-C3:0) [cytosol]. ppa transport via diffusion, no gene assigned.
- Glyoxylate [extracellular space] <-> Glyoxylate [cytosol]. glx transport via diffusion, no gene assigned.
- Inosine [extracellular space] <-> Inosine [cytosol]. ins transport via diffusion, no gene assigned.
- L-Serine [extracellular space] <-> L-Serine [cytosol]. ser-L transport via diffusion, no gene assigned.
- L-Threonine [extracellular space] <-> L-Threonine [cytosol]. thr-L transport via diffusion, no gene assigned.
- L-Alanine [extracellular space] <-> L-Alanine [cytosol]. ala-L transport via diffusion, no gene assigned.
- alaala + H2O <-> 2 L-Alanine in the cytosol. Hydrolysis of Alanylalanine, encoded by Pren_g02620.
- Acetoacetate [extracellular space] <-> Acetoacetate [cytosol]. acac transport via diffusion, no gene assigned.
- Pyruvate [extracellular space] <-> Pyruvate [cytosol]. pyr transport via diffusion, no gene assigned.
- Ethanolamine [extracellular space] <-> Ethanolamine [cytosol]. etha transport via diffusion, no gene assigned.
- Deoxyribose [extracellular space] <-> Deoxyribose [cytosol]. drib transport via diffusion, no gene assigned.
- Raffinose [extracellular space] <-> Raffinose [cytosol]. raffin transport via diffusion, no gene assigned.
- Decanoate (n-C10:0) [extracellular space] <-> Decanoate (n-C10:0) [cytosol]. dca transport via diffusion, no gene assigned.
- Methylmalonate [extracellular space] <-> Methylmalonate [cytosol]. mm transport via diffusion, no gene assigned.
- 4-Hydroxybenzoate [extracellular space] <-> 4-Hydroxybenzoate [cytosol]. 4hbz transport via diffusion, no gene assigned.
- Hydroxypyruvate [extracellular space] <-> Hydroxypyruvate [cytosol]. hpyr transport via diffusion, no gene assigned.
- Oxalate [extracellular space] <-> Oxalate [cytosol]. oxa transport via diffusion, no gene assigned.
- N-Acetyl-L-glutamate [extracellular space] <-> N-Acetyl-L-glutamate [cytosol]. acglu transport via diffusion, no gene assigned.
- L-Homoserine [extracellular space] <-> L-Homoserine [cytosol]. hom-L transport via diffusion, no gene assigned.
- trans-4-Hydroxy-L-proline (protein-linked) [extracellular space] <-> trans-4-Hydroxy-L-proline (protein-linked) [cytosol]. 4hpro-LT transport via diffusion, no gene assigned.
- L-Isoleucine [extracellular space] <-> L-Isoleucine [cytosol]. ile-L transport via diffusion, no gene assigned.
- L-Phenylalanine [extracellular space] <-> L-Phenylalanine [cytosol]. phe-L transport via diffusion, no gene assigned.
- L-Valine [extracellular space] <-> L-Valine [cytosol]. val-L transport via diffusion, no gene assigned.
- Putrescine [extracellular space] <-> Putrescine [cytosol]. ptrc transport via diffusion, no gene assigned.
- Dihydroxyacetone phosphate [extracellular space] <-> Dihydroxyacetone phosphate [cytosol]. dhap transport via diffusion, no gene assigned.
- L-Cysteine [extracellular space] <-> L-Cysteine [cytosol]. cys-L transport via diffusion, no gene assigned.
- L-Tyrosine [extracellular space] <-> L-Tyrosine [cytosol]. tyr-L transport via diffusion, no gene assigned.
- L-Citrulline [extracellular space] <-> L-Citrulline [cytosol]. citr-L transport via diffusion, no gene assigned.
- Methylamine [extracellular space] <-> Methylamine [cytosol]. mma transport via diffusion, no gene assigned.
- dimethylamine [extracellular space] <-> dimethylamine [cytosol]. dma transport via diffusion, no gene assigned.
- Agmatine [extracellular space] <-> Agmatine [cytosol]. agm transport via diffusion, no gene assigned.
- Histamine [extracellular space] <-> Histamine [cytosol]. hista transport via diffusion, no gene assigned.
- D-Glucosamine 6-phosphate [extracellular space] <-> D-Glucosamine 6-phosphate [cytosol]. gam6p transport via diffusion, no gene assigned.
- Cytidine [extracellular space] <-> Cytidine [cytosol]. cytd transport via diffusion, no gene assigned.
- Cytosine [extracellular space] <-> Cytosine [cytosol]. csn transport via diffusion, no gene assigned.
- Guanosine [extracellular space] <-> Guanosine [cytosol]. gsn transport via diffusion, no gene assigned.
- Uracil [extracellular space] <-> Uracil [cytosol]. ura transport via diffusion, no gene assigned.
- Xanthine [extracellular space] <-> Xanthine [cytosol]. xan transport via diffusion, no gene assigned.
- Xanthosine [extracellular space] <-> Xanthosine [cytosol]. xtsn transport via diffusion, no gene assigned.
- 4-Aminobutanoate [extracellular space] <-> 4-Aminobutanoate [cytosol]. 4abut transport via diffusion, no gene assigned.
- Hydrogen sulfide [cytosol] -> Hydrogen sulfide [extracellular space]. H2s transport (diffusion), no gene assigned.
- Isocitrate [extracellular space] <-> Isocitrate [cytosol]. Transport of Isocitrate, encoded by Pren_g00793.
- Acetaldehyde [extracellular space] <-> Acetaldehyde [cytosol]. Acetaldehyde reversible transport, encoded by Pren_g11322.
- Methylglyoxal [cytosol] -> Methylglyoxal [extracellular space]. Methylglyoxal transport (cytosol to extracellular), encoded by Pren_g11322.
- cysam + O2 -> H+ + Hypotaurine in the extracellular space. Cysteamine:Oxygen Oxidoreductase, Extracellular (EC 1.13.11.19), encoded by Pren_g10879 or Pren_g01419.
- Citrate [extracellular space] + Sodium [extracellular space] -> Citrate [cytosol] + Sodium [cytosol]. Citrate transport via sodium symport, encoded by Pren_g00266.
- Citrate [extracellular space] + 3 Sodium [extracellular space] -> Citrate [cytosol] + 3 Sodium [cytosol]. Citrate transport via sodium symport (1:3), encoded by Pren_g00266.
- Formate [cytosol] + H+ [cytosol] -> Formate [extracellular space] + H+ [extracellular space]. formate transport out via proton symport, encoded by Pren_g04115.
- glc-A [extracellular space] + H+ [extracellular space] <-> alpha-D-glucose [cytosol] + H+ [cytosol]. The glucose/fructose:H+ symporter, STP13, encoded by Pren_g03001 or Pren_g11714 or Pren_g06863 or Pren_g03001 or Pren_g11714 or Pren_g06863 or Pren_g11714 or Pren_g06863 or Pren_g03001 or Pren_g11714 or Pren_g06863 or Pren_g02442 or Pren_g03001 or Pren_g00240 or Pren_g05149 or Pren_g11714 or Pren_g06863 or Pren_g02442 or Pren_g03001 or Pren_g05149 or Pren_g11714 or Pren_g06863.
- D-Galactose [extracellular space] <-> D-Galactose [cytosol]. gal transport via diffusion, no gene assigned.
- Glycerol [extracellular space] <-> Glycerol [cytosol]. glyc transport via diffusion, no gene assigned.
- Butanol [extracellular space] <-> Butanol [cytosol]. Butanol transport by diffusion, no gene assigned.
- H+ [extracellular space] + Bicarbonate [extracellular space] -> H+ [cytosol] + Bicarbonate [cytosol]. hco3_transport, no gene assigned.
- Bicarbonate [cytosol] + prostge1 [extracellular space] <-> Bicarbonate [extracellular space] + prostge1 [cytosol]. Prostaglandin transport via bicarbonate countertransport, encoded by Pren_g05643.
- Bicarbonate [cytosol] + thyox-L [extracellular space] <-> Bicarbonate [extracellular space] + thyox-L [cytosol]. T4 transport via bicarbonate countertransport, encoded by Pren_g02620.
- L-Lysine [extracellular space] <-> L-Lysine [cytosol]. lys-L transport via diffusion, no gene assigned.
- 1,5-Diaminopentane [cytosol] + H+ [cytosol] + L-Lysine [cytosol] -> 1,5-Diaminopentane [extracellular space] + H+ [extracellular space] + L-Lysine [extracellular space]. Lysine/Cadaverine antiporter (periplasm), no gene assigned.

Genes: Pren_g08562, Pren_g03559, Pren_g07659, Pren_g01606, Pren_g04652, Pren_g06661, Pren_g08987, Pren_g09052, Pren_g00196, Pren_g09853, Pren_g06470, Pren_g03279, Pren_g06757, Pren_g00336, Pren_g00733, Pren_g08509, Pren_g01608, Pren_g01398, Pren_g01269, Pren_g06742, Pren_g04273, Pren_g07505, Pren_g08495, Pren_g10701, Pren_g02988, Pren_g09122, Pren_g00042, Pren_g10915, Pren_g10868, Pren_g00793, Pren_g05643, Pren_g02620, Pren_g11322, Pren_g10879, Pren_g01419, Pren_g00266, Pren_g04115, Pren_g03001, Pren_g11714, Pren_g06863, Pren_g02442, Pren_g00240, Pren_g05149

Subsystem: Transport, extracellular